786_O_Zielinski_2017_core (PhysiCelldFBA/dfba_sbml_models): genome-scale metabolic model of Homo sapiens
File 786_O_Zielinski_2017_core.sbml in the GitHub repository PhysiCelldFBA/dfba_sbml_models.

The model has 382 reactions, 360 metabolites and 414 genes. Metabolites by compartment: cytosol 186, mitochondrion 89, extracellular space 34, endoplasmic reticulum 29, peroxisome 21, t 1.
The model file names no subsystems; reactions are grouped by the subsystem or pathway that their identifiers have in BiGG, VMH, KEGG or MetaCyc, so a group may be only a fragment of its pathway.

Subsystems (reactions, genes):
- Transport, extracellular: 38, 52
- Exchange and demand reactions: 35, 0
- Transport, Mitochondrial: 27, 22
- Valine, leucine, and isoleucine metabolism: 21, 22
- Reactions with no subsystem: 21, 15
- Nucleotide Salvage Pathway: 17, 14
- Cholesterol metabolism: 15, 14
- Purine and Pyrimidine Biosynthesis: 14, 12
- Tryptophan metabolism: 12, 13
- Transport, Peroxisomal: 12, 0
- Glycerophospholipid metabolism: 12, 15
- Glycolysis / Gluconeogenesis: 12, 41
- Transport, Endoplasmic Reticular: 11, 0
- Citric Acid Cycle: 10, 18
- Urea cycle/amino group metabolism: 8, 6
- Pentose phosphate pathway: 8, 9
- Transport: 7, 16
- Lysine metabolism: 6, 7
- Steroid biosynthesis: 6, 7
- Sphingolipid metabolism: 5, 5
- Alanine and Aspartate Metabolism: 5, 6
- R Group Synthesis: 5, 0
- Folate Metabolism: 5, 6
- Oxidative Phosphorylation: 5, 56
- Tyrosine metabolism: 4, 4
- Triacylglycerol Synthesis: 4, 11
- Arginine and proline metabolism: 4, 4
- Glutamate metabolism: 4, 6
- Fatty acid elongation: 4, 2
- Glycine, serine and threonine metabolism: 4, 5
- Glycine and Serine Metabolism: 4, 5
- Starch and sucrose metabolism: 3, 5
- Tetrahydrobiopterin: 2, 2
- Fatty acid oxidation: 2, 3
- Anaplerotic Reactions: 2, 2
- Pyruvate metabolism: 2, 3
- Nucleotides: 2, 2
- Transport, mitochondria: 2, 0
- Exchange/demand reaction: 1, 0
- Propanoate metabolism: 1, 1
- Membrane Lipid Metabolism: 1, 2
- IMP Biosynthesis: 1, 1
- Fatty Acid Metabolism: 1, 1
- Cofactor and Prosthetic Group Biosynthesis: 1, 1
- Pyrimidine Biosynthesis: 1, 1
- Fatty acid synthesis: 1, 4
- Fatty acid activation: 1, 1
- Methane metabolism: 1, 1
- Proline Metabolism: 1, 0
- Galactose metabolism: 1, 1
- Nitrogen metabolism: 1, 9
- Cell Envelope Biosynthesis: 1, 2
- Inositol phosphate metabolism: 1, 1
- Alternate Carbon Metabolism: 1, 2
- Tyr, Phe, Trp Biosynthesis: 1, 1
- Transport, Glycosomal: 1, 0
- Purine synthesis: 1, 1
- Histidine metabolism: 1, 3
- Tyrosine, Tryptophan, and Phenylalanine Metabolism: 1, 1
- Biomass and maintenance functions: 1, 0

Biomass reaction biomass_reaction: 0.587929 L-Alanine [cytosol] + 0.38028 L-Arginine [cytosol] + 0.323313 L-Asparagine [cytosol] + 0.261396 L-Aspartate [cytosol] + 35 ATP [cytosol] + 0.000614778 cardiolipin (homo sapiens) [cytosol] + 0.0329278 CTP [cytosol] + 0.0010165 diacylglycerol (homo sapiens) [cytosol] + 0.0291149 dATP [cytosol] + 0.0195392 dCTP [cytosol] + 0.0194962 dGTP [cytosol] + 0.0290926 dTTP [cytosol] + 0.319051 L-Glutamine [cytosol] + 0.387401 L-Glutamate [cytosol] + 0.504294 Glycine [cytosol] + 0.0339559 glycogen, structure 2 (glycogenin-1,6-{7[1,4-Glc], 4[1,4-Glc]}) [cytosol] + 0.0551176 GTP [cytosol] + 35 H2O [cytosol] + 0.00816736 Hexadecanoate (n-C16:0) [cytosol] + 0.0032651 Hexadecenoate (n-C16:1) [cytosol] + 0.319813 L-Isoleucine [cytosol] + 0.548692 L-Leucine [cytosol] + 0.00243284 lysophosphatidylcholine (homo sapiens) [cytosol] + 0.552717 L-Lysine [cytosol] + 0.0014338 monoacylglycerol 2 (homo sapiens) [cytosol] + 0.00488557 octadecanoate (n-C18:0) [cytosol] + 0.0276592 octadecenoate (n-C18:1) [cytosol] + 0.010483 phosphatidic acid (homo sapiens) [cytosol] + 0.00493977 phosphatidylinositol (homo sapiens) [cytosol] + 0.0225312 Phosphatidylcholine (homo sapiens) [cytosol] + 0.0179348 phosphatidylethanolamine (homo sapiens) [cytosol] + 0.170743 L-Phenylalanine [cytosol] + 0.00670512 phosphatidylserine (homo sapiens) [cytosol] + 0.385852 L-Serine [cytosol] + 0.0100603 sphingomyelin (homo sapiens) [cytosol] + 0.378004 L-Threonine [cytosol] + 0.0398475 L-Tryptophan [cytosol] + 0.150141 L-Tyrosine [cytosol] + 0.062362 UTP [cytosol] + 0.385554 L-Valine [cytosol] + 0.23785 L-Proline [mitochondrion] + 0.0287422 Cholesterol [endoplasmic reticulum] + 0.0245386 cholesterol ester [endoplasmic reticulum] => 35 ADP [cytosol] + 35 H+ [cytosol] + 35 Phosphate [cytosol]